Cysteine Metabolism in an organism or community that the file does not name
Subsystem of SRR9205910.asm1 (Gibbons-Lab/2021_microbiome_course_data), a genome-scale metabolic model of an organism or community that the file does not name. It holds 15 reactions and 15 genes.
The model file names no subsystems; reactions are grouped by the subsystem or pathway that their identifiers have in BiGG, VMH, KEGG or MetaCyc, so a group may be only a fragment of its pathway.

- 3-Sulfino-L-alanine + 2-Oxoglutarate + H+ <=> 3-Sulfinopyruvate + L-Glutamate in the cytosol. 3-sulfino-alanine transaminase (irreversible) (EC 2.6.1.1), encoded by k141_1_124 or k141_39_24. MetaNetX MNXR94980.
- Adenosine 5'-phosphosulfate + ATP => ADP + H+ + 3'-Phosphoadenylyl sulfate in the cytosol. Adenylyl-sulfate kinase (EC 2.7.1.25), no gene assigned. Rhea 24152, 24153; KEGG R00509; MetaNetX MNXR95159.
- 3'-Phosphoadenylyl sulfate + Reduced thioredoxin => 2 H+ + Adenosine 3',5'-bisphosphate + Sulfite + Oxidized thioredoxin in the cytosol. Phosphoadenylyl-sulfate reductase (thioredoxin) (EC 1.8.4.8), encoded by k141_38_197 or k141_48_36 or k141_63_14. KEGG R02021; MetaNetX MNXR102376.
- H2O + Adenosine 3',5'-bisphosphate => AMP + Phosphate in the cytosol. 3',5'-bisphosphate nucleotidase (EC 3.1.3.7, 3.1.3.97), encoded by k141_12_34. Rhea 10040, 10041; KEGG R00188; MetaNetX MNXR96321.
- 5 H+ + 3 NADPH + Sulfite => 3 H2O + Hydrogen sulfide + 3 NADP+ in the cytosol. Sulfite reductase (NADPH2) (EC 1.8.1.2), encoded by k141_12_28. Rhea 13801, 13802; KEGG R00858; MetaNetX MNXR104650.
- O-Acetyl-L-serine + Hydrogen sulfide => Acetate + L-Cysteine + H+ in the cytosol. Cysteine synthase (EC 2.5.1.47, 2.5.1.65), encoded by k141_1_90 or k141_48_125. Rhea 14829, 14830; KEGG R00897; MetaNetX MNXR97007.
- L-Cysteine + H2O => Hydrogen sulfide + Ammonium + Pyruvate in the cytosol. Cysteine Desulfhydrase (EC 4.4.1.1, 4.4.1.28, 4.4.1.8), encoded by k141_39_24 or k141_46_434 or k141_48_125. Rhea 24931, 24932; KEGG R00782; MetaNetX MNXR96994.
- O-Acetyl-L-serine + Hydrogen sulfide => Acetate + L-Cysteine + H+ in the cytosol. Cysteine synthase (EC 2.5.1.47, 2.5.1.65), encoded by k141_1_90. Rhea 14829, 14830; KEGG R00897; MetaNetX MNXR97007.
- 2-Oxoglutarate + L-Cysteine => L-Glutamate + Mercaptopyruvate in the cytosol. Cysteine transaminase (EC 2.6.1.1, 2.6.1.3), encoded by k141_1_124 or k141_39_24. Rhea 17441, 17442; KEGG R00895, R00896; MetaNetX MNXR96990.
- Cys Gly + H2O => L-Cysteine + Glycine in the cytosol. Alanyl aminopeptidase (cys-gly) (EC 3.4.11.1, 3.4.11.2, 3.4.11.23, 3.4.13.-, 3.4.13.18), encoded by k141_35_80 or k141_46_110 or k141_63_59 or k141_63_8. Rhea 28783, 28784; KEGG R00899; MetaNetX MNXR95828.
- 3-Sulfino-L-alanine + 2-Oxoglutarate + H+ => 3-Sulfinopyruvate + L-Glutamate in the cytosol. ASPA2, no gene assigned.
- Acetyl-CoA + L-Serine <=> O-Acetyl-L-serine + CoA in the cytosol. Serine O-acetyltransferase (EC 2.3.1.30), encoded by k141_38_7. Rhea 24560, 24561; KEGG R00586; MetaNetX MNXR104275.
- O-Acetyl-L-serine + Reduced thioredoxin + Thiosulfate => Acetate + L-Cysteine + H+ + Sulfite + Oxidized thioredoxin in the cytosol. Cysteine synthase  Thiosulfate (EC 2.5.1.47, 2.5.1.49, 4.2.99.8), encoded by k141_1_90 or k141_48_125. KEGG R04859; MetaNetX MNXR95636.
- O-Acetyl-L-serine + Thiosulfate => Acetate + S-Sulfo-L-cysteine in the cytosol. O-acetyl-L-serine sulfhydrylase (EC 2.5.1.47), encoded by k141_1_90. Rhea 30891, 30892; KEGG R03132; MetaNetX MNXR95415.
- 2 Reduced glutathione + S-Sulfo-L-cysteine => L-Cysteine + Oxidized glutathione + H+ + Sulfite in the cytosol. S-sulfo-L-cysteine sulfite lyase, no gene assigned. MetaNetX MNXR104299.